1,3-propanediol biosynthesis (engineered) in Lancefieldella rimae ATCC 49626
Subsystem of Generated by homology with MetaCyc database (JunGeng/Microbiota-D3), a genome-scale metabolic model of Lancefieldella rimae ATCC 49626. It holds 4 reactions and 7 genes.

1. glucokinase;alpha-D-glucopyranose 6-kinase;ATP:D-glucose 6-phosphotransferase;hexokinase (GLUCOKIN-RXN), EC 2.7.1.1, 2.7.1.2
   ATP + D-Glucose → ADP + D-glucose-6-phosphate + H+  (system)
   Genes: ATORI0001_RS04870 or ATORI0001_RS07350

2. phosphohexose isomerase;phosphoglucose isomerase;glucose-6-phosphate isomerase;Glucose-6-phosphate isomerase;glucose 6-phosphate isomerase (PGLUCISOM-RXN), EC 5.3.1.9
   D-glucose-6-phosphate ⇌ beta-D-fructofuranose 6-phosphate  (system)
   Genes: pgi

3. 6-phosphofructokinase;6-phosphofructose kinase (6PFRUCTPHOS-RXN), EC 2.7.1.11
   ATP + beta-D-fructofuranose 6-phosphate → ADP + beta-D-fructose 1,6-bisphosphate + H+  (system)
   Genes: pfkB or ATORI0001_RS07505 or ATORI0001_RS07510

4. fructose-bisphosphate aldolase;fructose-1,6-bisphosphate aldolase;D-fructose-1,6-bisphosphate D-glyceraldehyde-3-phosphate-lyase (glycerone-phosphate-forming);fructose bisphosphate aldolase;D-fructose 1,6-bisphosphate aldolase (F16ALDOLASE-RXN), EC 4.1.2.13
   beta-D-fructose 1,6-bisphosphate ⇌ glycerone phosphate + D-glyceraldehyde 3-phosphate  (system)
   Genes: fba